A KEGG organism pathway
Organism: Leptospira interrogans serovar Copenhageni (Prokaryotes > Bacteria > Spirochaetota > Leptospira)
Derived from the reference map by orthology, which does not show that the pathway is active here.

Reaction sequence 1
1) D-Fructose 6-phosphate <=> D-Mannose 6-phosphate. D-Mannose 6-phosphate <=> D-Fructose 6-phosphate (R00772, EC 5.3.1.8). Catalysed by mannose-6-phosphate isomerase: manA (LIC_12934).
2) D-Mannose 6-phosphate <=> D-Mannose 1-phosphate (R01818, EC 5.4.2.8). Catalysed by phosphomannomutase: LIC_10446.
3) D-Mannose 1-phosphate => GDP-mannose. GTP + D-Mannose 1-phosphate <=> Diphosphate + GDP-mannose (R00885, EC 2.7.7.13). Catalysed by mannose-1-phosphate guanylyltransferase: LIC_12201; mannose-1-phosphate guanylyltransferase: manC (LIC_12243).
4) GDP-mannose => GDP-4-dehydro-6-deoxy-D-mannose. GDP-mannose <=> GDP-4-dehydro-6-deoxy-D-mannose + H2O (R00888, EC 4.2.1.47). Catalysed by GDPmannose 4,6-dehydratase: gmd (LIC_13168).
5) GDP-4-dehydro-6-deoxy-D-mannose => GDP-4-amino-4,6-dideoxy-alpha-D-mannose. GDP-4-amino-4,6-dideoxy-alpha-D-mannose + 2-Oxoglutarate <=> GDP-4-dehydro-6-deoxy-D-mannose + L-Glutamate (R10460, EC 2.6.1.102). Catalysed by perosamine synthetase: LIC_12175, LIC_13031.

Reaction sequence 2
1) D-Glucose 1-phosphate => dTDP-glucose. dTTP + D-Glucose 1-phosphate <=> Diphosphate + dTDP-glucose (R02328, EC 2.7.7.24). Catalysed by glucose-1-phosphate thymidylyltransferase: LIC_10444, rfbA (LIC_12123).
2) dTDP-glucose => dTDP-4-oxo-6-deoxy-D-glucose. dTDP-glucose <=> dTDP-4-oxo-6-deoxy-D-glucose + H2O (R06513, EC 4.2.1.46). Catalysed by dTDP-glucose 4,6-dehydratase: rfbB (LIC_12124).
3) dTDP-4-oxo-6-deoxy-D-glucose <=> dTDP-4-dehydro-beta-L-rhamnose (R06514, EC 5.1.3.13). Catalysed by dTDP-4-dehydrorhamnose 3,5-epimerase: rfbC (LIC_12126), LIC_12150.
4) dTDP-4-dehydro-beta-L-rhamnose => dTDP-L-rhamnose. dTDP-L-rhamnose + NADP+ <=> dTDP-4-dehydro-beta-L-rhamnose + NADPH + H+ (R02777, EC 1.1.1.133). Catalysed by dTDP-4-dehydrorhamnose reductase: rfbD (LIC_12125).

Reaction sequence 3
1) UDP-N-acetyl-alpha-D-glucosamine => UDP-2-acetamido-2,6-dideoxy-beta-L-arabino-hexos-4-ulose. UDP-N-acetyl-alpha-D-glucosamine <=> UDP-2-acetamido-2,6-dideoxy-beta-L-arabino-hexos-4-ulose + H2O (R09697, EC 4.2.1.115). Catalysed by UDP-N-acetylglucosamine 4,6-dehydratase: LIC_12141.
2) UDP-2-acetamido-2,6-dideoxy-beta-L-arabino-hexos-4-ulose <=> UDP-2-acetamido-2,6-dideoxy-beta-L-lyxo-4-hexulose (R12553, EC 1.1.1.367). Catalysed by UDP-2-acetamido-2,6-beta-L-arabino-hexul-4-ose reductase: LIC_12140.
3) UDP-2-acetamido-2,6-dideoxy-beta-L-lyxo-4-hexulose => UDP-2-acetamido-2,6-dideoxy-beta-L-talose. UDP-2-acetamido-2,6-dideoxy-beta-L-lyxo-4-hexulose + NADPH + H+ <=> UDP-2-acetamido-2,6-dideoxy-beta-L-talose + NADP+ (R12552, EC 1.1.1.367). Catalysed by UDP-2-acetamido-2,6-beta-L-arabino-hexul-4-ose reductase: LIC_12140.
4) UDP-2-acetamido-2,6-dideoxy-beta-L-talose <=> UDP-N-acetyl-beta-L-fucosamine (R10676, EC 5.1.3.28). Catalysed by UDP-N-acetyl-L-fucosamine synthase: rffE (LIC_12139).

Reaction sequence 4
1) alpha-D-Glucose => alpha-D-Glucose 6-phosphate. ATP + alpha-D-Glucose <=> ADP + alpha-D-Glucose 6-phosphate (R01786, EC 2.7.1.2). Catalysed by glucokinase: glcK (LIC_12312).
2) alpha-D-Glucose 6-phosphate => D-Glucose 1-phosphate. D-Glucose 1-phosphate <=> alpha-D-Glucose 6-phosphate (R00959, EC 5.4.2.2). Catalysed by phosphoglucomutase: manB (LIC_11766).
3) D-Glucose 1-phosphate => UDP-glucose. UTP + D-Glucose 1-phosphate <=> Diphosphate + UDP-glucose (R00289, EC 2.7.7.9). Catalysed by UTP--glucose-1-phosphate uridylyltransferase: galU (LIC_20199).

Reaction sequence 5
1) GDP-mannose => GDP-4-dehydro-6-deoxy-D-mannose. Reaction R00888 (gmd), as in step 4 of reaction sequence 1.
2) GDP-4-dehydro-6-deoxy-D-mannose => GDP-6-deoxy-D-mannose. GDP-6-deoxy-D-mannose + NAD+ <=> GDP-4-dehydro-6-deoxy-D-mannose + NADH + H+ (R03397, EC 1.1.1.281). Catalysed by GDP-4-dehydro-6-deoxy-D-mannose reductase: rmd (LIC_10203). Alternatively: GDP-6-deoxy-D-mannose + NADP+ <=> GDP-4-dehydro-6-deoxy-D-mannose + NADPH + H+ (R03399, EC 1.1.1.281). Catalysed by GDP-4-dehydro-6-deoxy-D-mannose reductase: rmd.

Reaction sequence 6 (genes listed for only part of it)
1) Sedoheptulose 7-phosphate <=> D-glycero-beta-D-manno-Heptose 7-phosphate (R05645, EC 5.3.1.28). Catalysed by D-sedoheptulose 7-phosphate isomerase: gmhA (LIC_11825), LIC_12203.
2) D-glycero-beta-D-manno-Heptose 7-phosphate => D-glycero-beta-D-manno-Heptose 1,7-bisphosphate. ATP + D-glycero-beta-D-manno-Heptose 7-phosphate <=> ADP + D-glycero-beta-D-manno-Heptose 1,7-bisphosphate (R05646, EC 2.7.1.167). Catalysed by D-glycero-beta-D-manno-heptose-7-phosphate kinase: rfaE2 (LIC_11538).
3) D-glycero-beta-D-manno-Heptose 1,7-bisphosphate => D-glycero-beta-D-manno-Heptose 1-phosphate. Reaction R05647. No gene is listed for this step.
4) D-glycero-beta-D-manno-Heptose 1-phosphate => ADP-D-glycero-beta-D-manno-heptose. ATP + D-glycero-beta-D-manno-Heptose 1-phosphate <=> Diphosphate + ADP-D-glycero-beta-D-manno-heptose (R05644, EC 2.7.7.70). Catalysed by D-glycero-beta-D-manno-heptose 1-phosphate adenylyltransferase: tagD (LIC_11539).
5) ADP-D-glycero-beta-D-manno-heptose <=> ADP-L-glycero-beta-D-manno-heptose (R05176, EC 5.1.3.20). Catalysed by ADP-L-glycero-D-manno-heptose 6-epimerase: rfaD (LIC_11616).

Reaction sequence 7 (genes listed for only part of it)
1) D-Fructose 6-phosphate => D-Glucosamine 6-phosphate. L-Glutamine + D-Fructose 6-phosphate <=> L-Glutamate + D-Glucosamine 6-phosphate (R00768, EC 2.6.1.16). Catalysed by glutamine---fructose-6-phosphate transaminase (isomerizing): glmS (LIC_10445).
2) D-Glucosamine 6-phosphate => alpha-D-Glucosamine 1-phosphate. Reaction R02060. No gene is listed for this step.
3) alpha-D-Glucosamine 1-phosphate => N-Acetyl-alpha-D-glucosamine 1-phosphate. Reaction R05332. No gene is listed for this step.
4) N-Acetyl-alpha-D-glucosamine 1-phosphate => UDP-N-acetyl-alpha-D-glucosamine. Reaction R00416. No gene is listed for this step.
5) UDP-N-acetyl-alpha-D-glucosamine => UDP-N-acetyl-3-(1-carboxyvinyl)-D-glucosamine. Phosphoenolpyruvate + UDP-N-acetyl-alpha-D-glucosamine <=> UDP-N-acetyl-3-(1-carboxyvinyl)-D-glucosamine + Orthophosphate (R00660, EC 2.5.1.7). Catalysed by UDP-N-acetylglucosamine 1-carboxyvinyltransferase: murA (LIC_13251).
6) UDP-N-acetyl-3-(1-carboxyvinyl)-D-glucosamine => UDP-N-acetylmuramate. UDP-N-acetylmuramate + NAD+ <=> UDP-N-acetyl-3-(1-carboxyvinyl)-D-glucosamine + NADH + H+ (R03191, EC 1.3.1.98). Catalysed by UDP-N-acetylmuramate dehydrogenase: murB (LIC_13138). Alternatively: UDP-N-acetylmuramate + NADP+ <=> UDP-N-acetyl-3-(1-carboxyvinyl)-D-glucosamine + NADPH + H+ (R03192, EC 1.3.1.98). Catalysed by UDP-N-acetylmuramate dehydrogenase: murB.

Reaction sequence 8 (genes listed for only part of it)
1) D-Ribulose 5-phosphate => D-Arabinose 5-phosphate. D-Arabinose 5-phosphate <=> D-Ribulose 5-phosphate (R01530, EC 5.3.1.13). Catalysed by arabinose-5-phosphate isomerase: kpsF (LIC_10040).
2) D-Arabinose 5-phosphate => 3-Deoxy-D-manno-octulosonate 8-phosphate. 3-Deoxy-D-manno-octulosonate 8-phosphate + Orthophosphate <=> Phosphoenolpyruvate + D-Arabinose 5-phosphate + H2O (R03254, EC 2.5.1.55). Catalysed by 2-dehydro-3-deoxyphosphooctonate aldolase (KDO 8-P synthase): kdsA (LIC_11541).
3) 3-Deoxy-D-manno-octulosonate 8-phosphate => 3-Deoxy-D-manno-octulosonate. Reaction R03350. No gene is listed for this step.
4) 3-Deoxy-D-manno-octulosonate => CMP-3-deoxy-D-manno-octulosonate. CTP + 3-Deoxy-D-manno-octulosonate <=> Diphosphate + CMP-3-deoxy-D-manno-octulosonate (R03351, EC 2.7.7.38). Catalysed by 3-deoxy-manno-octulosonate cytidylyltransferase (CMP-KDO synthetase): kdsB (LIC_10625), LIC_12157.

Reaction sequence 9 (genes listed for only part of it)
1) D-Glucose 1-phosphate => CDP-glucose. CTP + D-Glucose 1-phosphate <=> Diphosphate + CDP-glucose (R00956, EC 2.7.7.33). Catalysed by glucose-1-phosphate cytidylyltransferase: LIC_12152.
2) CDP-glucose => CDP-4-dehydro-6-deoxy-D-glucose. CDP-glucose <=> CDP-4-dehydro-6-deoxy-D-glucose + H2O (R02426, EC 4.2.1.45). Catalysed by CDP-glucose 4,6-dehydratase: rfbG (LIC_12151).
3) CDP-4-dehydro-6-deoxy-D-glucose => CDP-4-dehydro-3,6-dideoxy-D-glucose. Reaction R03391 or R03392. No gene is listed for this step.
4) CDP-4-dehydro-3,6-dideoxy-D-glucose => CDP-abequose. Reaction R08711. No gene is listed for this step.

Reaction sequence 10 (genes listed for only part of it)
1) UDP-glucose => UDP-glucuronate. UDP-glucose + H2O + 2 NAD+ <=> UDP-glucuronate + 2 NADH + 2 H+ (R00286, EC 1.1.1.22). Catalysed by UDPglucose 6-dehydrogenase: ugd (LIC_12294).
2) UDP-glucuronate => UDP-D-xylose. UDP-glucuronate <=> UDP-D-xylose + CO2 (R01384, EC 4.1.1.35). Catalysed by UDP-glucuronate decarboxylase: LIC_10045.
3) UDP-D-xylose <=> UDP-L-arabinose. Reaction R01473. No gene is listed for this step.

Further reactions
N-Acetylneuraminate <=> CMP-N-acetylneuraminate. CTP + N-Acetylneuraminate <=> Diphosphate + CMP-N-acetylneuraminate (R01117, EC 2.7.7.43). Catalysed by N-acylneuraminate cytidylyltransferase: LIC_12167.
Sedoheptulose 7-phosphate <=> D-glycero-alpha-D-manno-Heptose 7-phosphate (R09769, EC 5.3.1.28). Catalysed by D-sedoheptulose 7-phosphate isomerase: gmhA, LIC_12203.
2,4-Diacetamido-2,4,6-trideoxy-D-mannopyranose => N,N'-Diacetyllegionaminate. 2,4-Diacetamido-2,4,6-trideoxy-D-mannopyranose + Phosphoenolpyruvate + H2O <=> N,N'-Diacetyllegionaminate + Orthophosphate (R10304, EC 2.5.1.101). Catalysed by N,N'-diacetyllegionaminate synthase: neuB (LIC_12173).
alpha-D-Galactose => alpha-D-Galactose 1-phosphate. ATP + alpha-D-Galactose <=> ADP + alpha-D-Galactose 1-phosphate (R01092, EC 2.7.1.6). Catalysed by galactokinase: galK (LIC_13104).
GDP-4-dehydro-6-deoxy-D-mannose => GDP-L-fucose. GDP-L-fucose + NADP+ <=> GDP-4-dehydro-6-deoxy-D-mannose + NADPH + H+ (R05692, EC 1.1.1.271). Catalysed by GDP-L-fucose synthase: fcl (LIC_12205).
UDP-glucose <=> UDP-alpha-D-galactose (R00291, EC 5.1.3.2). Catalysed by UDP-glucose 4-epimerase: galE (LIC_12149), LIC_12202, LIC_13153.
alpha-D-Glucose 6-phosphate <=> D-Fructose 6-phosphate (R13199, EC 5.3.1.9). Catalysed by glucose-6-phosphate isomerase: pgi (LIC_13105).

The pathway described above: Biosynthesis of nucleotide sugars - Leptospira interrogans serovar Copenhageni
KEGG pathway lic01250
Class: Pathway map

Modules complete in this genome
UDP-Glc biosynthesis, Glc => UDP-Glc (M00549)
dTDP-L-Rha biosynthesis, Glc-1P => dTDP-L-Rha (M00793)
UDP-L-FucNAc biosynthesis, UDP-GlcNAc => UDP-L-FucNAc (M00923)
GDP-L-Fuc biosynthesis, GDP-Man => GDP-L-Fuc (M01016)
GDP-D-Rha4N biosynthesis, Fru-6P => GDP-D-Rha4N (M01006)
GDP-Man biosynthesis, Fru-6P => GDP-Man (M01000)
GDP-D-Rha biosynthesis, GDP-Man => GDP-D-Rha (M01018)
